Secondary Metabolites: Leucine Biosynthesis (SMP0467333)

Organism: Fusobacterium necrophorum D12
Category: Metabolite Pathway / Metabolic
Propagated by homology from SMP0000996

Summary
Leucine biosynthesis involves a five-step conversion process starting with a 3-methyl-2-oxovaleric acid interacting with acetyl-CoA and a water molecule through a 2-isopropylmalate synthase resulting in Coenzyme A, hydrogen Ion and 2-isopropylmalic acid. The latter compound reacts with isopropylmalate isomerase which dehydrates the compound resulting in a Isopropylmaleate. This compound reacts with water through a isopropylmalate isomerase resulting in 3-isopropylmalate. This compound interacts with a NAD-driven D-malate / 3-isopropylmalate dehydrogenase results in 2-isopropyl-3-oxosuccinate. This compound interacts spontaneously with hydrogen resulting in the release of carbon dioxide and ketoleucine. Ketoleucine interacts in a reversible reaction with L-glutamic acid through a branched-chain amino-acid aminotransferase resulting in Oxoglutaric acid and L-leucine. 2-isopropylmalate synthase and terminal transaminase TyrB can both be suppressed by leucine. 2-keto-isovalerate and tyrosine can both inhibit the TyrB, which lead to absence of IlvE activity. Without IlvE activity, 2-ketoisocaproate could not convert to leucine since branched-chain amino-acid aminotransferase (IlvE) is the only enzyme to facilitate the reaction.